Glutathione metabolism - Paraburkholderia sp. 22B1P
KEGG pathway pazz00480
Organism: Paraburkholderia sp. 22B1P (Prokaryotes > Bacteria > Betaproteobacteria > Paraburkholderia)
Projected from a reference pathway through KEGG orthologs, so not all of it need apply to this organism.
Only part of this genome's gene assignments is listed here.
Class: Metabolism > Metabolism of other amino acids

## Glutathione biosynthesis, glutamate => glutathione (module M00118, complete in this genome)
1) L-Glutamate => gamma-L-Glutamyl-L-cysteine. ATP + L-Glutamate + L-Cysteine <=> ADP + Orthophosphate + gamma-L-Glutamyl-L-cysteine (R00894, EC 6.3.2.2). Catalysed by glutamate---cysteine ligase: gshA (PBP221_02720), gshA (PBP221_32900); glutamate---cysteine ligase / carboxylate-amine ligase: PBP221_32660, PBP221_48810.
2) gamma-L-Glutamyl-L-cysteine => Glutathione. ATP + gamma-L-Glutamyl-L-cysteine + Glycine <=> ADP + Orthophosphate + Glutathione (R00497, EC 6.3.2.3). Catalysed by glutathione synthase: gshB (PBP221_02730).

## Further reactions
* 5-Oxoproline => L-Glutamate. ATP + 5-Oxoproline + 2 H2O <=> ADP + Orthophosphate + L-Glutamate (R00251, EC 3.5.2.9). Catalysed by 5-oxoprolinase (ATP-hydrolysing): PBP221_65910; 5-oxoprolinase (ATP-hydrolysing) subunit A: pxpA (PBP221_31040); 5-oxoprolinase (ATP-hydrolysing) subunit B: pxpB (PBP221_31020); 5-oxoprolinase (ATP-hydrolysing) subunit C: PBP221_31030.
* Glutathione => Glutathione disulfide. Hydrogen peroxide + 2 Glutathione <=> Glutathione disulfide + 2 H2O (R00274, EC 1.11.1.9). Catalysed by glutathione peroxidase: PBP221_12500.
* Glutathione => Cys-Gly + L-Glutamate. Glutathione + H2O <=> Cys-Gly + L-Glutamate (R00494, EC 3.4.19.13). Catalysed by gamma-glutamyltranspeptidase / glutathione hydrolase: ggt (PBP221_09790), ggt (PBP221_53160), PBP221_75940.
* Cys-Gly => Glycine + L-Cysteine. Cys-Gly + H2O <=> L-Cysteine + Glycine (R00899, EC 3.4.11.1, 3.4.11.2). Catalysed by leucyl aminopeptidase: PBP221_24420; aminopeptidase N: pepN (PBP221_07410), PBP221_67450.
* Glutathione + L-Amino acid => (5-L-Glutamyl)-L-amino acid + Cys-Gly. Glutathione + L-Amino acid <=> Cys-Gly + (5-L-Glutamyl)-L-amino acid (R01262, EC 2.3.2.2). Catalysed by gamma-glutamyltranspeptidase / glutathione hydrolase: ggt, PBP221_75940.
* RX + Glutathione => R-S-Glutathione. RX + Glutathione <=> Halide + R-S-Glutathione (R03522, EC 2.5.1.18). Catalysed by glutathione S-transferase: PBP221_01780, PBP221_14670, PBP221_16090, PBP221_22120, PBP221_30970, PBP221_35430, yfcF (PBP221_38680), PBP221_42570, PBP221_45490, PBP221_49420, PBP221_53800, PBP221_54310, PBP221_56750, PBP221_57410, PBP221_78320, PBP221_80120.
* R-S-Glutathione => R-S-Cysteinylglycine + L-Glutamate. R-S-Glutathione + H2O <=> R-S-Cysteinylglycine + L-Glutamate (R03916, EC 2.3.2.2). Catalysed by gamma-glutamyltranspeptidase / glutathione hydrolase: ggt, PBP221_75940.
* R-S-Cysteinylglycine => S-Substituted L-cysteine + Glycine. R-S-Cysteinylglycine + H2O <=> S-Substituted L-cysteine + Glycine (R04951, EC 3.4.11.1, 3.4.11.2). Catalysed by leucyl aminopeptidase: PBP221_24420; aminopeptidase N: pepN, PBP221_67450.
* Glutathione <=> Cys-Gly + 5-Oxoproline (R11861, EC 4.3.2.7). Catalysed by glutathione-specific gamma-glutamylcyclotransferase: PBP221_04270, PBP221_49340.
* Glutathione => Glutathione disulfide. 2 Glutathione + ROOH <=> Glutathione disulfide + H2O + ROH (R12578, EC 1.11.1.27). Catalysed by glutaredoxin/glutathione-dependent peroxiredoxin: PBP221_28490.
* NADP+ => NADPH. Isocitrate + NADP+ <=> 2-Oxoglutarate + CO2 + NADPH + H+ (R00267, EC 1.1.1.42). Catalysed by isocitrate dehydrogenase: icd (PBP221_06100), PBP221_45450.
* NADP+ => NADPH. 6-Phospho-D-gluconate + NADP+ <=> D-Ribulose 5-phosphate + CO2 + NADPH + H+ (R01528, EC 1.1.1.44). Catalysed by 6-phosphogluconate dehydrogenase: gnd (PBP221_37270), gndA (PBP221_40210).
* NADP+ => NADPH. beta-D-Glucose 6-phosphate + NADP+ <=> D-Glucono-1,5-lactone 6-phosphate + NADPH + H+ (R02736, EC 1.1.1.363, 1.1.1.49). Catalysed by glucose-6-phosphate 1-dehydrogenase: zwf (PBP221_06790), zwf (PBP221_25700), zwf (PBP221_42730).
* L-Ornithine => Putrescine. L-Ornithine <=> Putrescine + CO2 (R00670, EC 4.1.1.17). Catalysed by ornithine decarboxylase: speC (PBP221_48980).

## Modules complete in this genome
* Glutathione biosynthesis, glutamate => glutathione (M00118)
